Valine, leucine and isoleucine biosynthesis - Faecalibacterium prausnitzii L2-6
KEGG pathway fpr00290
Organism: Faecalibacterium prausnitzii L2-6 (Prokaryotes > Bacteria > Clostridia > Faecalibacterium)
Projected from a reference pathway through KEGG orthologs, so not all of it need apply to this organism.
Class: Metabolism > Amino acid metabolism

Valine/isoleucine biosynthesis, pyruvate => valine / 2-oxobutanoate => isoleucine (module M00019, complete in this genome)
(1) Pyruvate => (S)-2-Acetolactate. (S)-2-Acetolactate + CO2 <=> 2 Pyruvate (R00226, EC 2.2.1.6). Catalysed by acetolactate synthase I/II/III large subunit: FP2_25730, FP2_31050; acetolactate synthase I/III small subunit: FP2_25740.
(2) (S)-2-Acetolactate <=> 3-Hydroxy-3-methyl-2-oxobutanoic acid (R05071, EC 1.1.1.86). Catalysed by ketol-acid reductoisomerase: FP2_25750.
(3) 3-Hydroxy-3-methyl-2-oxobutanoic acid <=> (R)-2,3-Dihydroxy-3-methylbutanoate. (R)-2,3-Dihydroxy-3-methylbutanoate + NADP+ <=> 3-Hydroxy-3-methyl-2-oxobutanoic acid + NADPH + H+ (R04440, EC 1.1.1.86). Catalysed by ketol-acid reductoisomerase: FP2_25750.
* Alternative to steps 2-3: (S)-2-Acetolactate => (R)-2,3-Dihydroxy-3-methylbutanoate. (R)-2,3-Dihydroxy-3-methylbutanoate + NADP+ <=> (S)-2-Acetolactate + NADPH + H+ (R04439, EC 1.1.1.86). Catalysed by ketol-acid reductoisomerase: FP2_25750.
(4) (R)-2,3-Dihydroxy-3-methylbutanoate => 3-Methyl-2-oxobutanoic acid. (R)-2,3-Dihydroxy-3-methylbutanoate <=> 3-Methyl-2-oxobutanoic acid + H2O (R04441, EC 4.2.1.9). Catalysed by dihydroxy-acid dehydratase: FP2_24910, FP2_25760.
(5) 3-Methyl-2-oxobutanoic acid => L-Valine. L-Valine + 2-Oxoglutarate <=> 3-Methyl-2-oxobutanoic acid + L-Glutamate (R01214, EC 2.6.1.42). Catalysed by branched-chain amino acid aminotransferase: FP2_28020.
(6) New starting compound: 2-Oxobutanoate => (S)-2-Aceto-2-hydroxybutanoate. Pyruvate + 2-Oxobutanoate <=> (S)-2-Aceto-2-hydroxybutanoate + CO2 (R08648, EC 2.2.1.6). Catalysed by acetolactate synthase I/II/III large subunit: FP2_25730, FP2_31050; acetolactate synthase I/III small subunit: FP2_25740.
(7) (S)-2-Aceto-2-hydroxybutanoate <=> (R)-3-Hydroxy-3-methyl-2-oxopentanoate (R05069, EC 1.1.1.86). Catalysed by ketol-acid reductoisomerase: FP2_25750.
(8) (R)-3-Hydroxy-3-methyl-2-oxopentanoate <=> (R)-2,3-Dihydroxy-3-methylpentanoate. (R)-2,3-Dihydroxy-3-methylpentanoate + NADP+ <=> (R)-3-Hydroxy-3-methyl-2-oxopentanoate + NADPH + H+ (R05068, EC 1.1.1.86). Catalysed by ketol-acid reductoisomerase: FP2_25750.
(9) (R)-2,3-Dihydroxy-3-methylpentanoate => (S)-3-Methyl-2-oxopentanoic acid. (R)-2,3-Dihydroxy-3-methylpentanoate <=> (S)-3-Methyl-2-oxopentanoic acid + H2O (R05070, EC 4.2.1.9). Catalysed by dihydroxy-acid dehydratase: FP2_24910, FP2_25760.
(10) (S)-3-Methyl-2-oxopentanoic acid => L-Isoleucine. L-Isoleucine + 2-Oxoglutarate <=> (S)-3-Methyl-2-oxopentanoic acid + L-Glutamate (R02199, EC 2.6.1.42). Catalysed by branched-chain amino acid aminotransferase: FP2_28020.

Leucine biosynthesis, 2-oxoisovalerate => 2-oxoisocaproate (module M00432, complete in this genome)
(1) 3-Methyl-2-oxobutanoic acid + Acetyl-CoA => alpha-Isopropylmalate. alpha-Isopropylmalate + CoA <=> Acetyl-CoA + 3-Methyl-2-oxobutanoic acid + H2O (R01213, EC 2.3.3.13). Catalysed by 2-isopropylmalate synthase: FP2_26160.
(2) alpha-Isopropylmalate <=> (2R,3S)-3-Isopropylmalate. alpha-Isopropylmalate <=> 2-Isopropylmaleate + H2O (R03968, EC 4.2.1.33). Catalysed by 3-isopropylmalate/(R)-2-methylmalate dehydratase large subunit: FP2_26170; 3-isopropylmalate/(R)-2-methylmalate dehydratase small subunit: FP2_26180. Then: (2R,3S)-3-Isopropylmalate <=> 2-Isopropylmaleate + H2O (R04001, EC 4.2.1.33). Catalysed by 3-isopropylmalate/(R)-2-methylmalate dehydratase large subunit: FP2_26170; 3-isopropylmalate/(R)-2-methylmalate dehydratase small subunit: FP2_26180.
(3) (2R,3S)-3-Isopropylmalate => 4-Methyl-2-oxopentanoate. (2R,3S)-3-Isopropylmalate + NAD+ <=> (2S)-2-Isopropyl-3-oxosuccinate + NADH + H+ (R04426, EC 1.1.1.85). Catalysed by 3-isopropylmalate dehydrogenase: FP2_26190. Then: 4-Methyl-2-oxopentanoate + CO2 <=> (2S)-2-Isopropyl-3-oxosuccinate (R01652). Non-enzymatic.

Isoleucine biosynthesis, pyruvate => 2-oxobutanoate (module M00535, partly present)
(1) Pyruvate => (R)-2-Methylmalate. Reaction R07399. No gene is listed for this step.
(2) (R)-2-Methylmalate => 2-Methylmaleate. (R)-2-Methylmalate <=> 2-Methylmaleate + H2O (R03896, EC 4.2.1.35). Catalysed by 3-isopropylmalate/(R)-2-methylmalate dehydratase large subunit: FP2_26170; 3-isopropylmalate/(R)-2-methylmalate dehydratase small subunit: FP2_26180.
(3) 2-Methylmaleate => D-erythro-3-Methylmalate. 2-Methylmaleate + H2O <=> D-erythro-3-Methylmalate (R03898, EC 4.2.1.35). Catalysed by 3-isopropylmalate/(R)-2-methylmalate dehydratase large subunit: FP2_26170; 3-isopropylmalate/(R)-2-methylmalate dehydratase small subunit: FP2_26180.
(4) D-erythro-3-Methylmalate => 2-Oxobutanoate. 2-Oxobutanoate + CO2 + NADH + H+ <=> D-erythro-3-Methylmalate + NAD+ (R00994, EC 1.1.1.85). Catalysed by 3-isopropylmalate dehydrogenase: FP2_26190.

Further reactions
* L-Threonine => 2-Oxobutanoate. L-Threonine <=> 2-Oxobutanoate + Ammonia (R00996, EC 4.3.1.19). Catalysed by threonine dehydratase: FP2_26200.
* L-Leucine <=> 4-Methyl-2-oxopentanoate. L-Leucine + 2-Oxoglutarate <=> 4-Methyl-2-oxopentanoate + L-Glutamate (R01090, EC 2.6.1.42). Catalysed by branched-chain amino acid aminotransferase: FP2_28020.

Compounds on the reference map, across all species
Pyruvate; Acetyl-CoA; 2-Oxobutanoate; L-Leucine; 3-Methyl-2-oxobutanoic acid; L-Valine; L-Threonine; 4-Methyl-2-oxopentanoate; L-Isoleucine; (S)-3-Methyl-2-oxopentanoic acid; 2-Methylmaleate; alpha-Isopropylmalate; (R)-2-Methylmalate; 2-Isopropylmaleate; 3-Hydroxy-3-methyl-2-oxobutanoic acid; (2S)-2-Isopropyl-3-oxosuccinate; (R)-2,3-Dihydroxy-3-methylbutanoate; (2R,3S)-3-Isopropylmalate; (S)-2-Aceto-2-hydroxybutanoate; (R)-2,3-Dihydroxy-3-methylpentanoate; (S)-2-Acetolactate; D-erythro-3-Methylmalate; (R)-3-Hydroxy-3-methyl-2-oxopentanoate

Modules complete in this genome
* Valine/isoleucine biosynthesis, pyruvate => valine / 2-oxobutanoate => isoleucine (M00019)
* Isoleucine biosynthesis, threonine => 2-oxobutanoate => isoleucine (M00570)
* Leucine biosynthesis, 2-oxoisovalerate => 2-oxoisocaproate (M00432)

Related pathways
* Glycine, serine and threonine metabolism; Valine, leucine and isoleucine degradation; Pyruvate metabolism
